Pathway: Novobiocin biosynthesis - Idiomarina loihiensis L2TR
KEGG pathway ilo00401
Organism: Idiomarina loihiensis L2TR (Prokaryotes > Bacteria > other Gammaproteobacteria > Idiomarina)
Derived from the reference map by orthology, which does not show that the pathway is active here.
Class: Metabolism > Biosynthesis of other secondary metabolites

Reactions:
  L-Tyrosine <=> 3-(4-Hydroxyphenyl)pyruvate. L-Tyrosine + 2-Oxoglutarate <=> 3-(4-Hydroxyphenyl)pyruvate + L-Glutamate (R00734, EC 2.6.1.1, 2.6.1.9). Catalysed by aspartate aminotransferase: IL1791; histidinol-phosphate aminotransferase: hisC (IL1836), IL1358.
  Prephenate => 3-(4-Hydroxyphenyl)pyruvate. Prephenate + NAD+ <=> 3-(4-Hydroxyphenyl)pyruvate + CO2 + NADH + H+ (R01728, EC 1.3.1.12). Catalysed by chorismate mutase / prephenate dehydrogenase: tyrA (IL1721).
